One subsystem of 2775506928_genes (wtscott31/megasphaera-mjr8396c-gem), a genome-scale metabolic model of an organism or community that the file does not name: 8 reactions and 6 genes.

1. L-Aspartate:2-oxoglutarate aminotransferase, EC 2.6.1.1, 2.6.1.57, 2.6.1.27
   2-Oxoglutarate + L-Aspartate ⇌ L-Glutamate + Oxaloacetate  (cytosol)
   Genes: 2776382595 or 2776382817 or 2776382895 or 2776383065
   KEGG R00355; MetaNetX MNXR96079

2. L-Phenylalanine:2-oxoglutarate aminotransferase, EC 2.6.1.1, 2.6.1.57, 2.6.1.27
   2-Oxoglutarate + L-Phenylalanine ⇌ L-Glutamate + Phenylpyruvate  (cytosol)
   Genes: 2776382595 or 2776382817 or 2776382895 or 2776383065
   MetaNetX MNXR102631

3. L-Tyrosine:2-oxoglutarate aminotransferase, EC 2.6.1.1, 2.6.1.57, 2.6.1.27
   2-Oxoglutarate + L-Tyrosine ⇌ L-Glutamate + p-hydroxyphenylpyruvate  (cytosol)
   Genes: 2776382595 or 2776382817 or 2776382895 or 2776383065
   KEGG R00734; MetaNetX MNXR105000

4. L-Cysteine:2-oxoglutarate aminotransferase, EC 2.6.1.1, 2.6.1.57, 2.6.1.27
   2-Oxoglutarate + L-Cysteine ⇌ L-Glutamate + Mercaptopyruvate  (cytosol)
   Genes: 2776382595 or 2776382817 or 2776382895 or 2776383065
   KEGG R00895, R00896; MetaNetX MNXR96990

5. L-Cysteate:2-oxoglutarate aminotransferase, EC 2.6.1.1, 2.6.1.57, 2.6.1.27
   2-Oxoglutarate + L-Cysteate ⇌ L-Glutamate + 3-Sulfopyruvate  (cytosol)
   Genes: 2776382595 or 2776382817 or 2776382895 or 2776383065
   KEGG R02433; MetaNetX MNXR95161

6. 3-Sulfino-L-alanine:2-oxoglutarate aminotransferase, EC 2.6.1.1, 2.6.1.57, 2.6.1.27
   2-Oxoglutarate + 3-Sulfinoalanine ⇌ L-Glutamate + 3-Sulfinopyruvate  (cytosol)
   Genes: 2776382595 or 2776382817 or 2776382895 or 2776383065
   KEGG R02619; MetaNetX MNXR107620

7. L-erythro-4-Hydroxyglutamate:2-oxoglutarate aminotransferase, EC 2.6.1.1, 2.6.1.57, 2.6.1.27
   2-Oxoglutarate + (2S,4R)-2-amino-4-hydroxypentanedioate ⇌ L-Glutamate + (2R)-2-hydroxy-4-oxopentanedioate  (cytosol)
   Genes: 2776382595 or 2776382817 or 2776382895 or 2776383065

8. L-Aspartate ammonia-lyase, EC 4.3.1.1
   L-Aspartate → NH3 + Fumarate  (cytosol)
   Genes: 2776382454 or 2776383191
   KEGG R00490; MetaNetX MNXR96099

Genes: 2776382595, 2776382817, 2776382895, 2776383065, 2776382454, 2776383191

Subsystem: L-glutamate degradation II